One subsystem of GCF_001423985 (apachecolab/GEM-Generation-Pipeline), a genome-scale metabolic model of an organism or community that the file does not name: 3 reactions and 6 genes.
The model file names no subsystems; reactions are grouped by the subsystem or pathway that their identifiers have in BiGG, VMH, KEGG or MetaCyc, so a group may be only a fragment of its pathway.

1. Cytochrome-c oxidase (2 protons translocated) periplasm, EC 1.9.3.1
   2 Ferrocytochrome C [cytosol] + 4 H+ [cytosol] + 0.5 O2 [cytosol] => 2 Ferricytochrome c [cytosol] + H2O [cytosol] + 2 H+ [periplasm]
   Genes: WP_056068062.1 and WP_056068098.1

2. Menaquinone cytochrome oxidoreductase (periplasmic) 3 proton translocated / 2e-
   2 Ferricytochrome c [cytosol] + H+ [cytosol] + Menaquinol 8 [cytosol] => 2 Ferrocytochrome C [cytosol] + 3 H+ [periplasm] + Menaquinone 8 [cytosol]
   Genes: WP_056068047.1 and WP_056068050.1

3. Menaquinone:FAD oxidoreductase
   FADH2 + Menaquinone 8 => FAD + Menaquinol 8  (cytosol)
   Genes: WP_056073383.1 or (WP_056072276.1 and WP_056073383.1)

Genes: WP_056068062.1, WP_056068098.1, WP_056068047.1, WP_056068050.1, WP_056073383.1, WP_056072276.1

Subsystem: Energy Metabolism